# De Novo Triacylglycerol Biosynthesis TG(22:0/a-15:0/21:0) (SMP0036373, PW037275)

Organism: Homo sapiens
Category: Metabolic

## Reactions
1. NADH + Dihydroxyacetone phosphate + Hydrogen Ion => NAD + Glycerol 3-phosphate; catalyst: Glycerol-3-phosphate dehydrogenase [NAD(+)], cytoplasmic (GPD1)
2. Docosanoyl-CoA + Glycerol 3-phosphate => Coenzyme A + LPA(22:0/0:0); catalyst: Glycerol-3-phosphate acyltransferase 1, mitochondrial (GPAM)
3. Anteisopentadecanoyl-CoA + LPA(22:0/0:0) => Coenzyme A + PA(22:0/a-15:0); catalyst: 1-acyl-sn-glycerol-3-phosphate acyltransferase alpha (AGPAT1)
4. Water + PA(22:0/a-15:0) => DG(22:0/a-15:0/0:0) + Phosphate; catalyst: Phosphatidate phosphatase LPIN1 (LPIN1)
5. Heneicosanoyl-CoA + DG(22:0/a-15:0/0:0) => Coenzyme A + TG(22:0/a-15:0/21:0); catalyst: Diacylglycerol O-acyltransferase 1 (DGAT1)

## Linked pathways
Glycolysis via Dihydroxyacetone phosphate

## Proteins
Glycerol-3-phosphate acyltransferase 1, mitochondrial (GPAM, Q9HCL2); Glycerol-3-phosphate dehydrogenase [NAD(+)], cytoplasmic (GPD1, P21695); 1-acyl-sn-glycerol-3-phosphate acyltransferase alpha (AGPAT1, Q99943); Diacylglycerol O-acyltransferase 1 (DGAT1, O75907); Phosphatidate phosphatase LPIN1 (LPIN1, Q14693)

## Metabolites
Anteisopentadecanoyl-CoA; Coenzyme A; DG(22:0/a-15:0/0:0); Dihydroxyacetone phosphate; Docosanoyl-CoA; Glycerol 3-phosphate; Heneicosanoyl-CoA; Hydrogen Ion; LPA(22:0/0:0); NAD; NADH; PA(22:0/a-15:0); Phosphate; TG(22:0/a-15:0/21:0); Water

## Description
A triglyceride (TG, triacylglycerol, TAG, or triacylglyceride) is an ester derived from glycerol and three fatty acids. Triglycerides are the main constituents of body fat in humans and other animals, as well as vegetable fat. They are also present in the blood to enable the bidirectional transference of adipose fat and blood glucose from the liver, and are a major component of human skin oils. (Wikipedia) De novo biosynthesis of triglycerides is also known as the phosphatidic acid pathway, and it is mainly associated with the liver and adipose tissue. All membrane-localized enzymes are coloured dark green in the image. First, dihydroxyacetone phosphate (or glycerone phosphate) from glycolysis is used by the cytosolic enzyme glycerol-3-phosphate dehydrogenase [NAD(+)] to synthesize sn-glycerol 3-phosphate. Second, the mitochondrial outer membrane enzyme glycerol-3-phosphate acyltransferase esterifies an acyl-group to the sn-1 position of sn-glycerol 3-phosphate to form 1-acyl-sn-glycerol 3-phosphate (lysophosphatidic acid or LPA). The next three steps are localized to the endoplasmic reticulum membrane. The enzyme 1-acyl-sn-glycerol-3-phosphate acyltransferase converts LPA into phosphatidic acid (1,2-diacyl-sn-glycerol 3-phosphate) by esterifying an acyl-group to the sn-2 position of the glycerol backbone. Next, magnesium-dependent phosphatidate phosphatase catalyzes the conversion of phosphatidic acid into diacylglycerol. Last, the enzyme diacylglycerol O-acyltransferase synthesizes triacylglycerol from diacylglycerol and a fatty acyl-CoA.

## References
PMID 18238778, PMID 21873652, PMID 16214399, PMID 8944226, PMID 24549054, PMID 7772607, PMID 14702039, PMID 17974005